Path2Models BMID000000141573: Bisphenol degradation
Organism: Burkholderia mallei (strain ATCC 23344)
9 reactions and 9 genes.
The model assigns no subsystems; reactions are grouped by the KEGG pathway of their KEGG reaction, so a group may be only a fragment of its pathway. Arrows are two-way because the pipeline did not curate directions.

1. 2,4'-dihydroxyacetophenone oxidoreductase (C-C-bond-cleaving), EC 1.13.11.41
   2 H(+) + 4-hydroxybenzoate + formate <-> 2,4'-dihydroxyacetophenone + dioxygen  (intracellular)
   Genes: BMAA1385
   KEGG R01305

2. R06884, EC 1.14.13.-
   H2O + 2,2-bis(4-hydroxyphenyl)-1-propanol + NAD(+) <-> H(+) + NADH(2-) + bisphenol A + dioxygen  (intracellular)
   Genes: BMA0355 or BMAA1689 or BMAA2001
   KEGG R06884

3. R06883, EC 1.14.-.-
   H2O + 1,2-bis(4-hydroxyphenyl)propan-2-ol + NAD(+) <-> H(+) + NADH(2-) + bisphenol A + dioxygen  (intracellular)
   Genes: BMAA0023
   KEGG R06883

4. R06888, EC 1.14.-.-
   H2O + 2,3-Bis(4-hydroxyphenyl)-1,2-propanediol + NAD(+) <-> H(+) + NADH(2-) + 2,2-bis(4-hydroxyphenyl)-1-propanol + dioxygen  (intracellular)
   Genes: BMAA0023
   KEGG R06888

5. R06891, EC 1.1.1.-
   H(+) + NADH(2-) + 4'-hydroxyacetophenone <-> 4-(1-hydroxyethyl)phenol + NAD(+)  (intracellular)
   Genes: BMA3266 or BMAA1810
   KEGG R06891

6. R06890, EC 1.14.13.-
   H2O + NADP(+) + 4-(1-hydroxyethyl)phenol <-> H(+) + dioxygen + NADPH + 4-ethylphenol  (intracellular)
   Genes: BMA0355 or BMAA1689 or BMAA2001
   KEGG R06890

7. R09102, EC 1.14.-.-
   Bis(4-hydroxyphenyl)methane <-> Bis(4-hydroxyphenyl)methanol  (intracellular)
   Genes: BMAA0023
   KEGG R09102

8. R09104, EC 1.14.-.-
   4,4'-Dihydroxybenzophenone <-> 4-Hydroxyphenyl-4-hydroxybenzoate  (intracellular)
   Genes: BMAA0023
   KEGG R09104

9. R09105, EC 3.1.1.-
   H(+) + 4-hydroxybenzoate + hydroquinone <-> 4-Hydroxyphenyl-4-hydroxybenzoate + H2O  (intracellular)
   Genes: BMAA0301 or BMAA2026
   KEGG R09105

Genes: BMAA1385, BMA0355, BMAA1689, BMAA2001, BMAA0023, BMAA0301, BMAA2026, BMA3266, BMAA1810